One subsystem of Alcanivorax-pacificus (paromita98/RECONSTRUCTION-OF-GENOME-SCALE-METABOLIC-MODEL), a genome-scale metabolic model of Isoalcanivorax pacificus: 10 reactions and 3 genes.

1. 3-cis-Dodecenoyl-CoA delta3-cis-delta2-trans-isomerase, EC 5.3.3.8
   (3Z)-Dodecenoyl-CoA <-> H+ + (2E)-Dodecenoyl-CoA  (cytosol)
   Genes: NZ_CP004387_1_2463094_2461097 or NZ_CP004387_1_2848754_2850901
   KEGG R04100; MetaNetX MNXR108657

2. cis,cis-3,6-Dodecadienoyl-CoA delta3-cis-delta2-trans-isomerase, EC 5.3.3.8
   cis,cis-3,6-Dodecadienoyl-CoA <-> trans,cis-Lauro-2,6-dienoyl-CoA  (cytosol)
   Genes: NZ_CP004387_1_2463094_2461097 or NZ_CP004387_1_2848754_2850901
   KEGG R04756; MetaNetX MNXR109096

3. hexadecenoyl-coa cis-trans isomerization, EC 5.3.3.8
   Hexadecenoyl-CoA -> H+ + (2E)-Hexadecenoyl-CoA  (cytosol)
   Genes: NZ_CP004387_1_2463094_2461097 or NZ_CP004387_1_2848754_2850901

4. Octadecenoyl-coa cis-trans isomerization, EC 5.3.3.8
   Octadecenoyl-CoA -> (2E)-Octadecenoyl-CoA  (cytosol)
   Genes: NZ_CP004387_1_2463094_2461097 or NZ_CP004387_1_2848754_2850901

5. tetradecenoyl-coa cis-trans isomerization, EC 5.3.3.8
   Tetradecenoyl-CoA -> H+ + (2E)-Tetradecenoyl-CoA  (cytosol)
   Genes: NZ_CP004387_1_2463094_2461097 or NZ_CP004387_1_2848754_2850901

6. acyl-CoA oxidase (octadecanoyl-CoA), peroxisomal, EC 1.3.3.6
   H+ + O2 + strcoa -> H2O2 + (2E)-Octadecenoyl-CoA  (cytosol)
   Genes: NZ_CP004387_1_1620354_1621511

7. acyl-CoA oxidase (hexadecanoyl-CoA), peroxisomal, EC 1.3.3.6
   O2 + Palmitoyl-CoA -> H2O2 + (2E)-Hexadecenoyl-CoA  (cytosol)
   Genes: NZ_CP004387_1_1620354_1621511

8. acyl-CoA oxidase, EC 1.3.3.6
   O2 + Myristoyl-CoA -> H2O2 + (2E)-Tetradecenoyl-CoA  (cytosol)
   Genes: NZ_CP004387_1_1620354_1621511

9. acyl-CoA oxidase (dodecanoyl-CoA), peroxisomal, EC 1.3.3.6
   O2 + Lauroyl-CoA -> H2O2 + (2E)-Dodecenoyl-CoA  (cytosol)
   Genes: NZ_CP004387_1_1620354_1621511

10. acyl-CoA oxidase (decanoyl-CoA), peroxisomal, EC 1.3.3.6
   O2 + Decanoyl-CoA -> H2O2 + (2E)-Decenoyl-CoA  (cytosol)
   Genes: NZ_CP004387_1_1620354_1621511

Subsystem: oleate beta-oxidation (isomerase-dependent, yeast)